prepared_model (Unsaif/metabolic_modelling_advancements): Alternate Carbon, Levulinate Metabolism
Organism: Pseudomonas putida KT2440
8 reactions and 5 genes.
The model file names no subsystems; reactions are grouped by the subsystem or pathway that their identifiers have in BiGG, VMH, KEGG or MetaCyc, so a group may be only a fragment of its pathway.

1. 4 Hydroxypentanoate CoA ligase (4HPTNCOAL)
   4 Hydroxypentanoate + ATP + CoA -> 4 Hydroxypentanoyl CoA + AMP + Diphosphate  (cytosol)
   Genes: PP_2795

2. 4 Hydroxypentanoyl CoA kinase (4HPTNCOAK)
   4 Hydroxypentanoyl CoA + ATP -> 4 Phosphooxypentanoyl CoA + ADP + H+  (cytosol)
   Genes: PP_2791 and PP_2792

3. 4 (Phosphooxy pentanoyl CoA mutase (4POPCOAM)
   4 Phosphooxypentanoyl CoA -> 3 Pentenoyl CoA + Phosphate  (cytosol)
   Genes: PP_2793

4. 4 (Phosphooxy pentanoyl CoA mutase (4POPCOAM2)
   3 Pentenoyl CoA <-> 2 Pentenoyl CoA  (cytosol)
   Genes: PP_2793

5. 4 (Phosphooxy pentanoyl CoA mutase (4POPCOAM3)
   2 Pentenoyl CoA + H2O -> 3-Hydroxypentoyl-CoA  (cytosol)
   Genes: PP_2793

6. Levulinate CoA ligase (LEVUACOAL)
   4 Oxopentanoate + ATP + CoA -> 4 Oxopentanoyl CoA + AMP + Diphosphate  (cytosol)
   Genes: PP_2795

7. 4 Oxopentanoyl CoA 4 dehydrogenase (NAD) (4OXPTCOADHx)
   4 Oxopentanoyl CoA + H+ + NADH -> 4 Hydroxypentanoyl CoA + NAD+  (cytosol)
   Genes: PP_2794

8. 4 Oxopentanoyl CoA 4 dehydrogenase (NADP) (4OXPTCOADHy)
   4 Oxopentanoyl CoA + H+ + NADPH -> 4 Hydroxypentanoyl CoA + NADP+  (cytosol)
   Genes: PP_2794

Genes: PP_2791, PP_2792, PP_2795, PP_2794, PP_2793